Biosynthesis of secondary metabolites - Amycolatopsis coloradensis (part 2 of 2)
KEGG pathway acor01110
Organism: Amycolatopsis coloradensis (Prokaryotes > Bacteria > Actinomycetota > Amycolatopsis)
The steps and any description are KEGG's general ones. This genome's genes are matched to them by orthology.
Only part of this genome's gene assignments is listed here.

Further reactions
* Ultra-long-chain di-unsaturated trans-2-enoyl-[acyl-carrier protein] <=> Ultra-long-chain di-unsaturated acyl-[acyl-carrier protein]. Ultra-long-chain di-unsaturated acyl-[acyl-carrier protein] + NAD+ <=> Ultra-long-chain di-unsaturated trans-2-enoyl-[acyl-carrier protein] + NADH + H+ (R13273, EC 1.3.1.118). Catalysed by meromycolic acid enoyl-[acyl-carrier protein] reductase: fabI.
* Malonyl-CoA <=> 3,5-Dihydroxyphenylacetyl-CoA. 4 Malonyl-CoA <=> 3,5-Dihydroxyphenylacetyl-CoA + 3 CoA + 4 CO2 + H2O (R06625, EC 2.3.1.246). Catalysed by 3,5-dihydroxyphenylacetyl-CoA synthase: dpgA (LCL61_00295).
* 3,5-Dihydroxyphenylacetyl-CoA <=> 3,5-Dihydroxyphenylglyoxylate. 3,5-Dihydroxyphenylacetyl-CoA + Oxygen <=> 3,5-Dihydroxyphenylglyoxylate + CoA (R06624, EC 1.13.11.80). Catalysed by (3,5-dihydroxyphenyl)acetyl-CoA 1,2-dioxygenase: dpgC (LCL61_00305).
* Acetate <=> Acetyl-CoA. ATP + Acetate + CoA <=> AMP + Diphosphate + Acetyl-CoA (R00235, EC 6.2.1.1). Catalysed by acetyl-CoA synthetase: LCL61_22885.
* cis-beta-D-Glucosyl-2-hydroxycinnamate <=> cis-2-Hydroxycinnamate. cis-beta-D-Glucosyl-2-hydroxycinnamate + H2O <=> cis-2-Hydroxycinnamate + D-Glucose (R04998, EC 3.2.1.21). Catalysed by beta-glucosidase: LCL61_19680, LCL61_22960.
* Acetaldehyde <=> Acetate. Acetaldehyde + NADP+ + H2O <=> Acetate + NADPH + H+ (R00711, EC 1.2.1.-). Catalysed by aldehyde dehydrogenase: LCL61_12420.
* Malonyl-CoA <=> Dodecanoyl-[acyl-carrier protein]. Malonyl-CoA + Acetyl-CoA <=> Dodecanoyl-[acyl-carrier protein] (R11671). Catalysed by 3-oxoacyl-[acyl-carrier protein] reductase: LCL61_10810, LCL61_25870.
* Phosphoenolpyruvate + Glycerone <=> Pyruvate + Glycerone phosphate (R01012, EC 2.7.1.121). Catalysed by phosphoenolpyruvate---glycerone phosphotransferase subunit DhaK: dhaK (LCL61_35140).
* Pyruvate <=> Phosphoenolpyruvate. ATP + Pyruvate + H2O <=> AMP + Phosphoenolpyruvate + Orthophosphate (R00199, EC 2.7.9.2). Catalysed by pyruvate, water dikinase: ppsA (LCL61_21595).
* Pyruvate <=> Phosphoenolpyruvate. ATP + Pyruvate <=> ADP + Phosphoenolpyruvate (R00200, EC 2.7.1.40). Catalysed by pyruvate kinase: pyk (LCL61_32320).
* Pyruvate <=> Acetyl-CoA. Pyruvate + CoA + NAD+ <=> Acetyl-CoA + CO2 + NADH + H+ (R00209, EC 1.2.1.104). Catalysed by pyruvate dehydrogenase E1 component subunit alpha: pdhA (LCL61_21745); pyruvate dehydrogenase E1 component: aceE (LCL61_15285); dihydrolipoyl dehydrogenase: lpdA; pyruvate dehydrogenase E2 component (dihydrolipoyllysine-residue acetyltransferase): sucB (LCL61_15545).
* Pyruvate <=> Acetyl-CoA. 2 Reduced ferredoxin + Acetyl-CoA + CO2 + 2 H+ <=> 2 Oxidized ferredoxin + Pyruvate + CoA (R01196, EC 1.2.7.11). Catalysed by 2-oxoglutarate/2-oxoacid ferredoxin oxidoreductase subunit alpha: LCL61_42005.
* Sinapyl alcohol <=> Syringyl lignin (R03919, EC 1.11.1.21). Catalysed by catalase-peroxidase: katG (LCL61_23135), katG (LCL61_33570).
* Dopamine <=> 3,4-Dihydroxyphenylacetaldehyde. Dopamine + H2O + Oxygen <=> 3,4-Dihydroxyphenylacetaldehyde + Ammonia + Hydrogen peroxide (R04300, EC 1.4.3.21). Catalysed by primary-amine oxidase: LCL61_26785.
* 3-(4-Hydroxyphenyl)pyruvate <=> (S)-4-Hydroxymandelate. 3-(4-Hydroxyphenyl)pyruvate + Oxygen <=> (S)-4-Hydroxymandelate + CO2 (R06632, EC 1.13.11.46). Catalysed by 4-hydroxymandelate synthase: hppD (LCL61_00260).
* Coniferyl alcohol <=> Guaiacyl lignin (R02596, EC 1.11.1.21). Catalysed by catalase-peroxidase: katG.
* 4-Coumaryl alcohol <=> p-Hydroxyphenyl lignin (R04007, EC 1.11.1.21). Catalysed by catalase-peroxidase: katG.
* Dimethylallyl diphosphate <=> tRNA containing 6-isopentenyladenosine. Dimethylallyl diphosphate + tRNA adenine <=> Diphosphate + tRNA containing 6-isopentenyladenosine (R01122, EC 2.5.1.75). Catalysed by tRNA dimethylallyltransferase: miaA (LCL61_32735).
* Menaquinone <=> Menaquinol. Menaquinone + H+ + NADH <=> Menaquinol + NAD+ (R02964, EC 1.6.5.2). Catalysed by NAD(P)H dehydrogenase (quinone): wrbA (LCL61_36540).
* 6-Amino-6-deoxyfutalosine <=> Futalosine. 6-Amino-6-deoxyfutalosine + H2O <=> Futalosine + Ammonia (R10695, EC 3.5.4.40). Catalysed by aminodeoxyfutalosine deaminase: add (LCL61_36445).
* (2S,3S)-2,3-Dihydro-2,3-dihydroxybenzoate <=> 2,3-Dihydroxybenzoate. (2S,3S)-2,3-Dihydro-2,3-dihydroxybenzoate + NAD+ <=> 2,3-Dihydroxybenzoate + NADH + H+ (R01505, EC 1.3.1.28). Catalysed by 2,3-dihydro-2,3-dihydroxybenzoate dehydrogenase: dhbA (LCL61_27025).
* Phylloquinol <=> Phylloquinone. Phylloquinone + NADH + H+ <=> Phylloquinol + NAD+ (R03816, EC 1.6.5.2). Catalysed by NAD(P)H dehydrogenase (quinone): wrbA.
* Diacetyl <=> (S)-Acetoin. Diacetyl + NADH + H+ <=> (S)-Acetoin + NAD+ (R09078, EC 1.1.1.304). Catalysed by meso-butanediol dehydrogenase / (S,S)-butanediol dehydrogenase / diacetyl reductase: LCL61_14870.
* L-Valine <=> 3-Methyl-2-oxobutanoic acid. L-Valine + H2O + NAD+ <=> 3-Methyl-2-oxobutanoic acid + Ammonia + NADH + H+ (R01434, EC 1.4.1.23). Catalysed by valine dehydrogenase (NAD+): LCL61_09570.
* 2-Oxoglutarate <=> Succinyl-CoA. 2 Reduced ferredoxin + Succinyl-CoA + CO2 + 2 H+ <=> 2 Oxidized ferredoxin + 2-Oxoglutarate + CoA (R01197, EC 1.2.7.11, 1.2.7.3). Catalysed by 2-oxoglutarate/2-oxoacid ferredoxin oxidoreductase subunit alpha: LCL61_42005.
* 2-Oxoglutarate <=> Succinyl-CoA. 2-Oxoglutarate + CoA + NAD+ <=> Succinyl-CoA + CO2 + NADH + H+ (R08549, EC 1.2.1.105). Catalysed by dihydrolipoyl dehydrogenase: lpdA.
* L-Glutamate <=> 2-Oxoglutarate. 2 L-Glutamate + NADP+ <=> L-Glutamine + 2-Oxoglutarate + NADPH + H+ (R00114, EC 1.4.1.13). Catalysed by glutamate synthase (NADPH) large chain: gltB (LCL61_16915), gltB (LCL61_22580); glutamate synthase (NADPH) small chain: LCL61_22585.
* L-Glutamate <=> L-Glutamyl 5-phosphate. ATP + L-Glutamate <=> ADP + L-Glutamyl 5-phosphate (R00239, EC 2.7.2.11). Catalysed by glutamate 5-kinase: proB (LCL61_03585).
* L-Glutamate <=> N-Acetyl-L-glutamate. Acetyl-CoA + L-Glutamate <=> CoA + N-Acetyl-L-glutamate (R00259, EC 2.3.1.1). Catalysed by glutamate N-acetyltransferase / amino-acid N-acetyltransferase: argJ (LCL61_20725).
* N-Acetyl-L-glutamate <=> N-Acetyl-L-glutamate 5-phosphate. ATP + N-Acetyl-L-glutamate <=> ADP + N-Acetyl-L-glutamate 5-phosphate (R02649, EC 2.7.2.8). Catalysed by acetylglutamate kinase: argB (LCL61_20730).
* L-Glutamate + L-Aspartate 4-semialdehyde <=> 2-Oxoglutarate + L-2,4-Diaminobutanoate (R06977, EC 2.6.1.76). Catalysed by diaminobutyrate-2-oxoglutarate transaminase: ectB (LCL61_09055).
* Uroporphyrinogen I <=> Coproporphyrinogen I. Uroporphyrinogen I <=> Coproporphyrinogen I + 4 CO2 (R04972, EC 4.1.1.37). Catalysed by uroporphyrinogen decarboxylase: hemE.
* L-Serine <=> Pyruvate. L-Serine <=> Pyruvate + Ammonia (R00220, EC 4.3.1.17, 4.3.1.19). Catalysed by L-serine dehydratase: LCL61_32900; threonine dehydratase: LCL61_09130, LCL61_14265.
* L-Serine <=> O-Phospho-L-serine. O-Phospho-L-serine + H2O <=> L-Serine + Orthophosphate (R00582, EC 3.1.3.3). Catalysed by phosphoserine phosphatase: serB (LCL61_35040).
* O-Phospho-L-serine <=> 3-Phosphonooxypyruvate. O-Phospho-L-serine + 2-Oxoglutarate <=> 3-Phosphonooxypyruvate + L-Glutamate (R04173, EC 2.6.1.52). Catalysed by phosphoserine aminotransferase: serC (LCL61_10120).
* L-Homocysteine <=> L-Methionine. 5-Methyltetrahydrofolate + L-Homocysteine <=> Tetrahydrofolate + L-Methionine (R00946, EC 2.1.1.13). Catalysed by 5-methyltetrahydrofolate--homocysteine methyltransferase: metH (LCL61_14970).
* 2-(2'-Methylthio)ethylmalic acid <=> 3-(2'-Methylthio)ethylmalic acid (R08620, EC 4.2.1.170). Catalysed by 3-isopropylmalate/(R)-2-methylmalate dehydratase large subunit: leuC.
* L-Homocysteine <=> L-Methionine. 5-Methyltetrahydropteroyltri-L-glutamate + L-Homocysteine <=> Tetrahydropteroyltri-L-glutamate + L-Methionine (R04405, EC 2.1.1.14). Catalysed by 5-methyltetrahydropteroyltriglutamate--homocysteine methyltransferase: metE (LCL61_31075).
* D-Glycerate <=> 2-Phospho-D-glycerate. D-Glycerate + ATP <=> 2-Phospho-D-glycerate + ADP (R08572, EC 2.7.1.165). Catalysed by glycerate 2-kinase: LCL61_14170.
* 2-Phospho-D-glycerate <=> Phosphoenolpyruvate. 2-Phospho-D-glycerate <=> Phosphoenolpyruvate + H2O (R00658, EC 4.2.1.11). Catalysed by enolase 1/2/3: eno (LCL61_12750).
* Ammonia <=> L-Glutamine. L-Glutamine + H2O <=> L-Glutamate + Ammonia (R00256, EC 3.5.1.2, 6.3.5.5). Catalysed by carbamoyl-phosphate synthase large subunit: carB; carbamoyl-phosphate synthase small subunit: carA; phosphoribosylformylglycinamidine synthase subunit PurQ / glutaminase: purQ (LCL61_08025).
* ATP + Glycerol <=> ADP + sn-Glycerol 3-phosphate (R00847, EC 2.7.1.30). Catalysed by glycerol kinase: glpK (LCL61_04045), glpK (LCL61_04060), glpK (LCL61_40145).
* CDP-diacylglycerol <=> Phosphatidylserine. CDP-diacylglycerol + L-Serine <=> CMP + Phosphatidylserine (R01800, EC 2.7.8.8). Catalysed by CDP-diacylglycerol---serine O-phosphatidyltransferase: pssA (LCL61_09645).
* Phosphatidate <=> CDP-diacylglycerol. CTP + Phosphatidate <=> Diphosphate + CDP-diacylglycerol (R01799, EC 2.7.7.41). Catalysed by phosphatidate cytidylyltransferase: LCL61_14805.
* Phosphatidylcholine <=> 1,2-Diacyl-sn-glycerol. Phosphatidylcholine + H2O <=> 1,2-Diacyl-sn-glycerol + Choline phosphate (R01312, EC 3.1.4.3). Catalysed by phospholipase C: LCL61_29220, LCL61_31850.
* Phosphatidylethanolamine <=> 1,2-Diacyl-sn-glycerol. Phosphatidylethanolamine + H2O <=> 1,2-Diacyl-sn-glycerol + Ethanolamine phosphate (R02052, EC 3.1.4.3). Catalysed by phospholipase C: LCL61_29220, LCL61_31850.
* ADP <=> ATP. ATP + NDP <=> ADP + Nucleoside triphosphate (R00331, EC 2.7.4.6). Catalysed by nucleoside-diphosphate kinase: ndk (LCL61_03645).
* L-Ornithine <=> L-Glutamate 5-semialdehyde. L-Ornithine + 2-Oxoglutarate <=> L-Glutamate 5-semialdehyde + L-Glutamate (R00667, EC 2.6.1.13). Catalysed by ornithine--oxo-acid transaminase: rocD (LCL61_31990).
* N-Acetyl-L-glutamate 5-semialdehyde <=> N-Acetyl-L-glutamate 5-phosphate. N-Acetyl-L-glutamate 5-semialdehyde + Orthophosphate + NADP+ <=> N-Acetyl-L-glutamate 5-phosphate + NADPH + H+ (R03443, EC 1.2.1.38). Catalysed by N-acetyl-gamma-glutamyl-phosphate reductase: argC (LCL61_20720).
* N-Methylputrescine <=> 1-Methylpyrrolinium. N-Methylputrescine + Oxygen + H+ <=> 1-Methylpyrrolinium + Hydrogen peroxide + Ammonia (R04027, EC 1.4.3.21). Catalysed by primary-amine oxidase: LCL61_26785.
* sn-Glycerol 3-phosphate <=> Glycerone phosphate. sn-Glycerol 3-phosphate + NAD+ <=> Glycerone phosphate + NADH + H+ (R00842, EC 1.1.1.94). Catalysed by glycerol-3-phosphate dehydrogenase (NAD(P)+): LCL61_33320.
* sn-Glycerol 3-phosphate <=> Glycerone phosphate. sn-Glycerol 3-phosphate + NADP+ <=> Glycerone phosphate + NADPH + H+ (R00844, EC 1.1.1.94). Catalysed by glycerol-3-phosphate dehydrogenase (NAD(P)+): LCL61_33320.
* D-Ribulose 5-phosphate <=> D-Xylulose 5-phosphate (R01529, EC 5.1.3.1). Catalysed by ribulose-phosphate 3-epimerase: rpe (LCL61_31555).
* D-Glyceraldehyde 3-phosphate <=> Glycerone phosphate (R01015, EC 5.3.1.1). Catalysed by triosephosphate isomerase (TIM): tpiA (LCL61_31405).
* D-Glyceraldehyde 3-phosphate <=> 3-Phospho-D-glyceroyl phosphate. D-Glyceraldehyde 3-phosphate + Orthophosphate + NAD+ <=> 3-Phospho-D-glyceroyl phosphate + NADH + H+ (R01061, EC 1.2.1.12). Catalysed by glyceraldehyde 3-phosphate dehydrogenase (phosphorylating): gap (LCL61_21325), gap (LCL61_31415).
* D-Glyceraldehyde 3-phosphate + Sedoheptulose 7-phosphate <=> D-Erythrose 4-phosphate + D-Fructose 6-phosphate. Sedoheptulose 7-phosphate + D-Glyceraldehyde 3-phosphate <=> D-Erythrose 4-phosphate + D-Fructose 6-phosphate (R08575, EC 2.2.1.2). Catalysed by transaldolase: tal (LCL61_31365).
* D-Fructose 6-phosphate <=> D-Fructose 1,6-bisphosphate. D-Fructose 1,6-bisphosphate + H2O <=> D-Fructose 6-phosphate + Orthophosphate (R00762, EC 3.1.3.11). Catalysed by fructose-1,6-bisphosphatase II: glpX (LCL61_13240).
* 2-Oxoadipate <=> Glutaryl-CoA. 2-Oxoadipate + CoA + NAD+ <=> Glutaryl-CoA + CO2 + NADH + H+ (R01933, EC 1.2.1.-). Catalysed by dihydrolipoyl dehydrogenase: lpdA.
* Glutaryl-CoA <=> Crotonoyl-CoA. Glutaryl-CoA + Electron-transferring flavoprotein <=> Crotonoyl-CoA + Reduced electron-transferring flavoprotein + CO2 (R02488, EC 1.3.8.6). Catalysed by glutaryl-CoA dehydrogenase: LCL61_16030, LCL61_36855.
* 2-Keto-5-epi-valiolone <=> 2-Amino-5-epi-valiolone (R11254). Catalysed by 2-keto-5-epi-valolone aminotransferase: LCL61_40680.
* Indole <=> L-Tryptophan. L-Serine + Indole <=> L-Tryptophan + H2O (R00674, EC 4.2.1.20). Catalysed by tryptophan synthase alpha chain: trpA.
* S-Adenosyl-L-methionine <=> S-Adenosylmethioninamine. S-Adenosyl-L-methionine + H+ <=> S-Adenosylmethioninamine + CO2 (R00178, EC 4.1.1.50). Catalysed by S-adenosylmethionine decarboxylase: speD (LCL61_22785).
* beta-D-Glucose 6-phosphate <=> D-Glucono-1,5-lactone 6-phosphate. beta-D-Glucose 6-phosphate + NADP+ <=> D-Glucono-1,5-lactone 6-phosphate + NADPH + H+ (R02736, EC 1.1.1.363, 1.1.1.49). Catalysed by glucose-6-phosphate 1-dehydrogenase: zwf (LCL61_31375).
* D-Glucono-1,5-lactone 6-phosphate <=> 6-Phospho-D-gluconate. D-Glucono-1,5-lactone 6-phosphate + H2O <=> 6-Phospho-D-gluconate (R02035, EC 3.1.1.31). Catalysed by 6-phosphogluconolactonase: pgl (LCL61_31385); 6-phosphogluconolactonase: LCL61_26445.
* 6-Phospho-D-gluconate <=> D-Ribulose 5-phosphate. 6-Phospho-D-gluconate + NADP+ <=> D-Ribulose 5-phosphate + CO2 + NADPH + H+ (R01528, EC 1.1.1.44). Catalysed by 6-phosphogluconate dehydrogenase: gnd (LCL61_07055), gndA (LCL61_42475).
* 6-Phospho-D-gluconate <=> D-Ribulose 5-phosphate. 6-Phospho-D-gluconate + NAD+ <=> D-Ribulose 5-phosphate + CO2 + NADH + H+ (R10221, EC 1.1.1.343). Catalysed by 6-phosphogluconate dehydrogenase: gnd, gndA.
* beta-D-Glucose 6-phosphate <=> D-Glucono-1,5-lactone 6-phosphate. beta-D-Glucose 6-phosphate + NAD+ <=> D-Glucono-1,5-lactone 6-phosphate + NADH + H+ (R10907, EC 1.1.1.363). Catalysed by glucose-6-phosphate 1-dehydrogenase: zwf.
* D-Glucose 6-phosphate <=> D-Glucose. ATP + D-Glucose <=> ADP + D-Glucose 6-phosphate (R00299, EC 2.7.1.2). Catalysed by glucokinase: LCL61_32395.
* D-Glucono-1,5-lactone <=> D-Gluconic acid. D-Glucono-1,5-lactone + H2O <=> D-Gluconic acid (R01519, EC 3.1.1.17). Catalysed by gluconolactonase: LCL61_15935.
* D-Gluconic acid <=> 6-Phospho-D-gluconate. ATP + D-Gluconic acid <=> ADP + 6-Phospho-D-gluconate (R01737, EC 2.7.1.12). Catalysed by gluconokinase: LCL61_39000.
* Starch <=> D-Glucose 1-phosphate. Starch + Orthophosphate <=> Amylose + D-Glucose 1-phosphate (R02111, EC 2.4.1.1). Catalysed by glycogen phosphorylase: glgP (LCL61_34225).
* Succinate <=> Succinyl-CoA. ATP + Succinate + CoA <=> ADP + Orthophosphate + Succinyl-CoA (R00405, EC 6.2.1.5). Catalysed by succinyl-CoA synthetase beta subunit: sucC (LCL61_40835).
* Succinate <=> Fumarate. Quinone + Succinate <=> Hydroquinone + Fumarate (R02164, EC 1.3.5.1). Catalysed by succinate dehydrogenase cytochrome b subunit: sdhC (LCL61_40445).
* L-Threonine <=> 2-Oxobutanoate. L-Threonine <=> 2-Oxobutanoate + Ammonia (R00996, EC 4.3.1.19). Catalysed by threonine dehydratase: LCL61_09130, LCL61_14265.
* Penicillin <=> Penicilloic acid. Penicillin + H2O <=> Penicilloic acid (R06363, EC 3.5.2.6). Catalysed by beta-lactamase class A: bla (LCL61_32230).
* Cadaverine <=> 5-Aminopentanal. Cadaverine + H2O + Oxygen <=> 5-Aminopentanal + Ammonia + Hydrogen peroxide (R06740, EC 1.4.3.21). Catalysed by primary-amine oxidase: LCL61_26785.
* AMP <=> ADP. ATP + AMP <=> 2 ADP (R00127, EC 2.7.4.3). Catalysed by adenylate kinase: LCL61_41335.
* IMP <=> 1-(5'-Phosphoribosyl)-5-formamido-4-imidazolecarboxamide. IMP + H2O <=> 1-(5'-Phosphoribosyl)-5-formamido-4-imidazolecarboxamide (R01127, EC 3.5.4.10). Catalysed by phosphoribosylaminoimidazolecarboxamide formyltransferase / IMP cyclohydrolase: purH (LCL61_40810).
* IMP <=> Xanthosine 5'-phosphate. IMP + NAD+ + H2O <=> Xanthosine 5'-phosphate + NADH + H+ (R01130, EC 1.1.1.205). Catalysed by IMP dehydrogenase: guaB (LCL61_41010).
* Xanthosine 5'-phosphate <=> Xanthine. Xanthosine 5'-phosphate + Diphosphate <=> Xanthine + 5-Phospho-alpha-D-ribose 1-diphosphate (R02142, EC 2.4.2.8). Catalysed by hypoxanthine phosphoribosyltransferase: hpt (LCL61_02710).
* Xanthosine 5'-phosphate <=> Xanthosine. Xanthosine 5'-phosphate + H2O <=> Xanthosine + Orthophosphate (R02719, EC 3.1.3.5). Catalysed by 5'-nucleotidase: LCL61_07315.
* Sulfate <=> Adenylyl sulfate. ATP + Sulfate <=> Diphosphate + Adenylyl sulfate (R00529, EC 2.7.7.4). Catalysed by bifunctional enzyme CysN/CysC: cysC (LCL61_31200); sulfate adenylyltransferase subunit 1: LCL61_03415; sulfate adenylyltransferase subunit 2: cysD (LCL61_03410), cysD (LCL61_31195).
* L-Asparagine <=> L-Aspartate. ATP + L-Aspartate + L-Glutamine + H2O <=> AMP + Diphosphate + L-Asparagine + L-Glutamate (R00578, EC 6.3.5.4). Catalysed by asparagine synthase (glutamine-hydrolysing): asnB (LCL61_15635), asnB (LCL61_25025), LCL61_37420, asnB (LCL61_41945).
* 5-Phosphoribosylamine <=> 5-Phospho-alpha-D-ribose 1-diphosphate. 5-Phosphoribosylamine + Diphosphate + L-Glutamate <=> L-Glutamine + 5-Phospho-alpha-D-ribose 1-diphosphate + H2O (R01072, EC 2.4.2.14). Catalysed by amidophosphoribosyltransferase: purF (LCL61_08100).
* Butanoyl-CoA <=> Crotonoyl-CoA. Butanoyl-CoA + FAD <=> FADH2 + Crotonoyl-CoA (R01175, EC 1.3.8.7). Catalysed by acyl-CoA dehydrogenase: LCL61_31025.
* beta-D-Glucose <=> beta-D-Glucose 6-phosphate. ATP + beta-D-Glucose <=> ADP + beta-D-Glucose 6-phosphate (R01600, EC 2.7.1.2). Catalysed by glucokinase: LCL61_32395.
* alpha-D-Glucose <=> alpha-D-Glucose 6-phosphate. ATP + alpha-D-Glucose <=> ADP + alpha-D-Glucose 6-phosphate (R01786, EC 2.7.1.2). Catalysed by glucokinase: LCL61_32395.
* Prunasin <=> Mandelonitrile. Prunasin + H2O <=> Mandelonitrile + D-Glucose (R02558, EC 3.2.1.21). Catalysed by beta-glucosidase: LCL61_19680, LCL61_22960.
* (R,R)-Butane-2,3-diol <=> (R)-Acetoin. (R,R)-Butane-2,3-diol + NAD+ <=> (R)-Acetoin + NADH + H+ (R02946, EC 1.1.1.4). Catalysed by meso-butanediol dehydrogenase / (S,S)-butanediol dehydrogenase / diacetyl reductase: LCL61_14870.
* Prunasin <=> Amygdalin. Prunasin + D-Glucose <=> Amygdalin + H2O (R02985, EC 3.2.1.21). Catalysed by beta-glucosidase: LCL61_19680, LCL61_22960.
* (S)-2-Methylbutanoyl-CoA <=> 2-Methylbut-2-enoyl-CoA. (S)-2-Methylbutanoyl-CoA + Acceptor <=> 2-Methylbut-2-enoyl-CoA + Reduced acceptor (R03172, EC 1.3.8.7). Catalysed by acyl-CoA dehydrogenase: LCL61_31025.
* (S,S)-Butane-2,3-diol <=> (S)-Acetoin. (S,S)-Butane-2,3-diol + NAD+ <=> (S)-Acetoin + NADH + H+ (R03707, EC 1.1.1.76). Catalysed by meso-butanediol dehydrogenase / (S,S)-butanediol dehydrogenase / diacetyl reductase: LCL61_14870.
* 5-Phosphoribosylamine <=> 5'-Phosphoribosylglycinamide. ATP + 5-Phosphoribosylamine + Glycine <=> ADP + Orthophosphate + 5'-Phosphoribosylglycinamide (R04144, EC 6.3.4.13). Catalysed by phosphoribosylamine---glycine ligase: purD (LCL61_07855).
* 5'-Phosphoribosylglycinamide <=> 5'-Phosphoribosyl-N-formylglycinamide. 10-Formyltetrahydrofolate + 5'-Phosphoribosylglycinamide <=> Tetrahydrofolate + 5'-Phosphoribosyl-N-formylglycinamide (R04325, EC 2.1.2.2). Catalysed by phosphoribosylglycinamide formyltransferase 1: purN (LCL61_40815).
* 5'-Phosphoribosyl-N-formylglycinamide <=> 2-(Formamido)-N1-(5'-phosphoribosyl)acetamidine. ATP + 5'-Phosphoribosyl-N-formylglycinamide + L-Glutamine + H2O <=> ADP + Orthophosphate + 2-(Formamido)-N1-(5'-phosphoribosyl)acetamidine + L-Glutamate (R04463, EC 6.3.5.3). Catalysed by phosphoribosylformylglycinamidine synthase subunit PurS: purS (LCL61_08020); phosphoribosylformylglycinamidine synthase subunit PurQ / glutaminase: purQ; phosphoribosylformylglycinamidine synthase subunit PurL: purL (LCL61_08040).
* 2-(Formamido)-N1-(5'-phosphoribosyl)acetamidine <=> Aminoimidazole ribotide. ATP + 2-(Formamido)-N1-(5'-phosphoribosyl)acetamidine <=> ADP + Orthophosphate + Aminoimidazole ribotide (R04208, EC 6.3.3.1). Catalysed by phosphoribosylformylglycinamidine cyclo-ligase: purM (LCL61_08105).
* Aminoimidazole ribotide <=> 5-Carboxyamino-1-(5-phospho-D-ribosyl)imidazole. ATP + Aminoimidazole ribotide + HCO3- <=> ADP + Orthophosphate + 5-Carboxyamino-1-(5-phospho-D-ribosyl)imidazole (R07404, EC 6.3.4.18). Catalysed by 5-(carboxyamino)imidazole ribonucleotide synthase: LCL61_39850.
* 5-Carboxyamino-1-(5-phospho-D-ribosyl)imidazole <=> 1-(5-Phospho-D-ribosyl)-5-amino-4-imidazolecarboxylate (R07405, EC 5.4.99.18). Catalysed by 5-(carboxyamino)imidazole ribonucleotide mutase: purE (LCL61_39845).
* 1-(5'-Phosphoribosyl)-5-amino-4-(N-succinocarboxamide)-imidazole <=> 1-(5'-Phosphoribosyl)-5-amino-4-imidazolecarboxamide. 1-(5'-Phosphoribosyl)-5-amino-4-(N-succinocarboxamide)-imidazole <=> Fumarate + 1-(5'-Phosphoribosyl)-5-amino-4-imidazolecarboxamide (R04559, EC 4.3.2.2). Catalysed by adenylosuccinate lyase: purB (LCL61_07930), purB (LCL61_25050).
* 1-(5'-Phosphoribosyl)-5-amino-4-imidazolecarboxamide <=> 1-(5'-Phosphoribosyl)-5-formamido-4-imidazolecarboxamide. 10-Formyltetrahydrofolate + 1-(5'-Phosphoribosyl)-5-amino-4-imidazolecarboxamide <=> Tetrahydrofolate + 1-(5'-Phosphoribosyl)-5-formamido-4-imidazolecarboxamide (R04560, EC 2.1.2.3). Catalysed by phosphoribosylaminoimidazolecarboxamide formyltransferase / IMP cyclohydrolase: purH.
* Butanoyl-CoA <=> Crotonoyl-CoA. Butanoyl-CoA + NADP+ <=> Crotonoyl-CoA + NADPH + H+ (R09738, EC 1.3.1.86). Catalysed by crotonyl-CoA reductase: ccrA (LCL61_34370).
* meso-2,3-Butanediol <=> (R)-Acetoin. meso-2,3-Butanediol + NAD+ <=> (R)-Acetoin + NADH + H+ (R10505, EC 1.1.1.-). Catalysed by meso-butanediol dehydrogenase / (S,S)-butanediol dehydrogenase / diacetyl reductase: LCL61_14870.
* Bilirubin <=> Biliverdin. Bilirubin + Oxidised coenzyme F420-(gamma-Glu)n <=> Biliverdin + Reduced coenzyme F420-(gamma-Glu)n (R12481, EC 1.3.98.-). Catalysed by F420H(2)-dependent biliverdin reductase: LCL61_00660.
* Links Very-long-chain acyl-[acyl-carrier protein] and Very-long-chain trans-2-enoyl-[acyl-carrier protein]. Very-long-chain acyl-[acyl-carrier protein] + NAD+ <=> Very-long-chain trans-2-enoyl-[acyl-carrier protein] + NADH + H+ (R13265, EC 1.3.1.118). Catalysed by meromycolic acid enoyl-[acyl-carrier protein] reductase: fabI.
* Sucrose <=> D-Fructose. Sucrose + H2O <=> D-Fructose + D-Glucose (R00801, EC 3.2.1.20). Catalysed by alpha-glucosidase: LCL61_16505.
* (S)-3-Methyl-2-oxopentanoic acid + Enzyme N6-(lipoyl)lysine <=> [Dihydrolipoyllysine-residue (2-methylpropanoyl)transferase] S-(2-methylbutanoyl)dihydrolipoyllysine + CO2 (R04225, EC 1.2.4.4). Catalysed by 2-oxoisovalerate dehydrogenase E1 component subunit alpha: pdhA (LCL61_07155), pdhA (LCL61_23605); 2-oxoisovalerate dehydrogenase E1 component subunit beta: LCL61_23600.
* Enzyme N6-(dihydrolipoyl)lysine + NAD+ <=> Enzyme N6-(lipoyl)lysine + NADH + H+ (R07618, EC 1.8.1.4). Catalysed by dihydrolipoyl dehydrogenase: lpdA.
* Long-chain acyl-[acyl-carrier protein] + NAD+ <=> Long-chain trans-2-enoyl-[acyl-carrier protein] + NADH + H+ (R13261, EC 1.3.1.118). Catalysed by meromycolic acid enoyl-[acyl-carrier protein] reductase: fabI.

Other genes on the map
* egtC (LCL61_26005): gamma-glutamyl hercynylcysteine S-oxide hydrolase [K07008; EC 3.5.1.118]

Modules complete in this genome
* Valine/isoleucine biosynthesis, pyruvate => valine / 2-oxobutanoate => isoleucine (M00019)
* Histidine biosynthesis, PRPP => histidine (M00026)
* Glyoxylate cycle (M00012)
* C5 isoprenoid biosynthesis, non-mevalonate pathway (M00096)
* Leucine biosynthesis, 2-oxoisovalerate => 2-oxoisocaproate (M00432)
* dTDP-L-Rha biosynthesis, Glc-1P => dTDP-L-Rha (M00793)
* Ornithine-ammonia cycle (M00978)
